Bacteroides vulgatus ERR1022358 (petemeng/metagenomics-best-practices): Respiration
Organism: an organism or community that the file does not name
4 reactions.
The model file names no subsystems; reactions are grouped by the subsystem or pathway that their identifiers have in BiGG, VMH, KEGG or MetaCyc, so a group may be only a fragment of its pathway.

1. ATP synthase (four protons for one ATP), periplasmatic
   ADP [cytosol] + 4 H+ [periplasm] + phosphate [cytosol] => ATP [cytosol] + H2O [cytosol] + 3 H+ [cytosol]

2. hydrogen:ferredoxin oxidoreductase, EC 1.12.7.2
   Reduced ferredoxin => Oxidized ferredoxin + Hydrogen  (cytosol)

3. NADH dehydrogenase (ubiquinone-8 & 3.5 protons), periplasmatic
   4.5 H+ [cytosol] + NADH [cytosol] + Ubiquinone-8 [cytosol] => 3.5 H+ [periplasm] + NAD+ [cytosol] + Ubiquinol-8 [cytosol]

4. cytochrome-c oxidase (H+/e- = 2), periplasmatic
   2 Ferrocytochrome C [cytosol] + 6 H+ [cytosol] + 0.5 O2 [cytosol] => 2 Ferricytochrome c [cytosol] + H2O [cytosol] + 4 H+ [periplasm]